Model Exported from COBRA Toolbox (emilpaulitz/PCM): Glycine, serine and threonine metabolism
Organism: an organism or community that the file does not name
16 reactions and 37 genes.

reaction | equation | compartment | EC | gene rule | PMID
R00480: ATP:L-aspartate 4-phosphotransferase | Adenosine 5-triphosphate + Aspartate => Adenosine 5-diphosphate + Aspartyl-4-phosphate | chloroplast | 2.7.2.4 | LOC110868570 or LOC110879567 or LOC110924030 or LOC110926416 or lcl_NC_035449.2_prot_XP_022025871.1_2278 or lcl_NC_035449.2_prot_XP_022025872.1_2279 or lcl_NC_035449.2_prot_XP_022025873.1_2277 | -
R02291: L-Aspartate-4-semialdehyde:NADP+ oxidoreductase (phosphorylating) | NADP+ + Orthophosphate + Aspartate 4-semialdehyde <=> NADPH + H+, proton + Aspartyl-4-phosphate | chloroplast | 1.2.1.11 | LOC110894530 | -
R01513: 3-Phospho-D-glycerate:NAD+ 2-oxidoreductase | NAD+ + 3-Phosphoglycerate <=> NADH + H+, proton + 3-Phosphohydroxypyruvate | chloroplast | 1.1.1.95 | LOC110885627 or LOC110915392 or LOC110935433 or lcl_NC_035442.2_prot_XP_021989020.1_2574 or lcl_NC_035448.2_prot_XP_022015768.1_1317 | -
R01773: L-Homoserine:NAD+ oxidoreductase | NAD+ + Homoserine <=> NADH + H+, proton + Aspartate 4-semialdehyde | chloroplast | 1.1.1.3 | LOC110879567 | -
R01775: L-homoserine:NADP+ oxidoreductase | NADP+ + Homoserine <=> NADPH + H+, proton + Aspartate 4-semialdehyde | chloroplast | 1.1.1.3 | LOC110879567 | -
R02529: aminoacetone:oxygen oxidoreductase(deaminating) | H2O, water + O2, oxygen + H+, proton + Aminoacetone => Ammonia + Hydrogen peroxide + Methylglyoxal | chloroplast | 1.4.3.21, 1.4.3.4 | lcl_NC_035434.2_prot_XP_035835866.1_1343 or lcl_NC_035443.2_prot_XP_035835821.1_2376 or rbcL_GeneID:4055709_ribulose | -
R00585: L-serine:pyruvate aminotransferase | Pyruvate + Serine + H+, proton <=> L-Alanine + Hydroxypyruvate | chloroplast | 2.6.1.51 | Potri.001G253300 or Potri.009G047700 | -
R04173: 3-Phosphoserine:2-oxoglutarate aminotransferase | alpha-Ketoglutarate, 2-Oxoglutarate + O-Phosphoserine <=> Glutamate + 3-Phosphohydroxypyruvate | chloroplast | 2.6.1.52 | LOC110872406 | -
HSerK_h: H-Ser kinase | Adenosine 5-triphosphate + Homoserine => Adenosine 5-diphosphate + H+, proton + O-Phosphohomoserine | chloroplast | 2.7.1.39 | LOC110915791 | -
R01466: O-phospho-L-homoserine phosphate-lyase (adding water;L-threonine-forming) | H2O, water + O-Phosphohomoserine => Orthophosphate + L-Threonine | chloroplast | 4.2.3.1 | LOC118479258 or lcl_NC_035434.2_prot_XP_022009324.1_30 or lcl_NC_035444.2_prot_XP_021996433.1_60 or lcl_NC_035444.2_prot_XP_021996512.1_65 or lcl_NC_035444.2_prot_XP_021996513.1_66 or lcl_NC_035444.2_prot_XP_021996994.1_691 or lcl_NC_035447.2_prot_XP_022014339.2_2246 | -
R00996: L-threonine ammonia-lyase (2-oxobutanoate-forming) | L-Threonine => Ammonia + 2-Oxobutanoate | chloroplast | 4.3.1.19 | LOC110882067 or LOC110924681 | -
R00751: L-threonine acetaldehyde-lyase (glycine-forming) | L-Threonine <=> Glycine + Acetaldehyde | chloroplast | 4.1.2.48, 4.1.2.5 | Potri.013G046400 or Potri.019G018500 | -
R00220: L-serine ammonia-lyase | Serine => Ammonia + Pyruvate | chloroplast | 4.3.1.19, 4.3.1.17 | LOC110882067 or LOC110924681 | -
R00582: O-phospho-L-serine phosphohydrolase | H2O, water + O-Phosphoserine => Orthophosphate + Serine | chloroplast | 3.1.3.3 | LOC110879646 | -
R02722: L-serine hydro-lyase [adding 1-C-(indol-3-yl)glycerol 3-phosphate; L-tryptophan and glyceraldehyde-3-phosphate-forming] | Serine + Indoleglycerol phosphate => H2O, water + L-Tryptophan + 2 H+, proton + Glyceraldehyde 3-phosphate | chloroplast | 4.2.1.20 | (At3g54640 and lcl_NC_035435.2_prot_XP_022028632.1_2889) or (At3g54640 and lcl_NC_035435.2_prot_XP_022028632.1_2889) | -
R01290: L-serine hydro-lyase (adding homocysteine; L-cystathionine-forming) | Serine + Homocysteine <=> H2O, water + Cystathionine | chloroplast | 4.2.1.22 | lcl_NC_035434.2_prot_XP_022024367.1_2686 or lcl_NC_035434.2_prot_XP_022026690.1_3526 or lcl_NC_035445.2_prot_XP_022000813.1_1761 | -